Path2Models BMID000000142428: C5-Branched dibasic acid metabolism
Organism: Acinetobacter baumannii (strain TCDC-AB0715)
5 reactions and 8 genes.
The model assigns no subsystems; reactions are grouped by the KEGG pathway of their KEGG reaction, so a group may be only a fragment of its pathway. Arrows are two-way because the pipeline did not curate directions.

1. R03898 (MNXR15483_i), EC 4.2.1.35
   H2O + citraconate(2-) ⇌ D-erythro-3-methylmalate(2-)  (intracellular)
   Genes: ABTW07_0456 or ABTW07_0457

2. (2R,3S)-3-methylmalate:NAD+ oxidoreductase (MNXR14719_i), EC 1.1.1.85, 1.1.1.n5
   NADH(2-) + CO(2) + 2-oxobutanoate ⇌ D-erythro-3-methylmalate(2-) + NAD(+)  (intracellular)
   Genes: ABTW07_0459

3. (R)-2-Methylmalate hydro-lyase (MNXR7636_i), EC 4.2.1.35
   H2O + citraconate(2-) ⇌ D-citramalate(2-)  (intracellular)
   Genes: ABTW07_0456 or ABTW07_0457

4. pyruvate:pyruvate acetaldehydetransferase (decarboxylating) (MNXR392_i), EC 2.2.1.6, 4.1.3.18
   H(+) + 2 pyruvate ⇌ CO(2) + 2-acetyllactate  (intracellular)
   Genes: ABTW07_0580 or ABTW07_0581 or ABTW07_1048

5. Itaconate:CoA ligase (ADP-forming) (MNXR3139_i), EC 6.2.1.5
   CoA + itaconate(2-) + ATP ⇌ itaconyl-CoA(5-) + ADP + phosphate  (intracellular)
   Genes: ABTW07_3174 or ABTW07_3175